Transport [c, e] in Saccharomyces cerevisiae S288C
Subsystem of The Consensus Genome-Scale Metabolic Model of Yeast (hongzhonglu/digital_cell_course), a genome-scale metabolic model of Saccharomyces cerevisiae S288C. It holds 209 reactions and 84 genes.

reaction | equation | compartment | EC | gene rule | PMID
ATPase, cytosolic | ATP [cytoplasm] + H2O [cytoplasm] -> ADP [cytoplasm] + H+ [extracellular] + phosphate [cytoplasm] | several | 3.6.1.5, 3.6.3.6 | (PMP1 and PMP2 and PMA1) or (PMP1 and PMP2 and PMA2) or YND1 | 10409709
(R,R)-butanediol transport | (R,R)-2,3-butanediol [cytoplasm] <-> (R,R)-2,3-butanediol [extracellular] | several | - | - | 10938079
2-methylbutyl transport | 2-methylbutyl acetate [cytoplasm] -> 2-methylbutyl acetate [extracellular] | several | - | - | 10653746
5-formyltetrahydrofolic acid transport | 5-formyltetrahydrofolic acid [extracellular] <-> 5-formyltetrahydrofolic acid [cytoplasm] | several | - | - | 8573145
acetic ester transport | ethyl acetate [cytoplasm] -> ethyl acetate [extracellular] | several | - | - | 10653746
adenine transport | adenine [extracellular] + H+ [extracellular] -> adenine [cytoplasm] + H+ [cytoplasm] | several | - | FCY2 or FCY21 or FCY22 | -
adenosine transport | adenosine [extracellular] + H+ [extracellular] -> adenosine [cytoplasm] + H+ [cytoplasm] | several | - | FUN26 | 10827169
ammonia transport | ammonium [extracellular] <-> ammonium [cytoplasm] | several | - | ATO3 or MEP1 or MEP2 or MEP3 | 12966084
biotin uptake | biotin [extracellular] + H+ [extracellular] -> biotin [cytoplasm] + H+ [cytoplasm] | several | - | VHT1 | -
choline transport | choline [extracellular] + H+ [extracellular] -> choline [cytoplasm] + H+ [cytoplasm] | several | - | HNM1 | -
cytidine transport | cytidine [extracellular] + H+ [extracellular] -> cytidine [cytoplasm] + H+ [cytoplasm] | several | - | FUN26 | 10827170
cytosine transport | cytosine [extracellular] + H+ [extracellular] -> cytosine [cytoplasm] + H+ [cytoplasm] | several | - | FCY2 or FCY21 or FCY22 or TPN1 | -
D-fructose transport | D-fructose [extracellular] -> D-fructose [cytoplasm] | several | - | HXT15 or HXT7 or HXT6 or HXT3 or HXT13 or HXT10 or HXT4 or HXT1 or HXT5 or HXT8 or HXT9 or HXT16 or HXT2 or HXT17 or HXT11 | -
D-mannose transport | D-mannose [extracellular] + H+ [extracellular] -> D-mannose [cytoplasm] + H+ [cytoplasm] | several | - | HXT15 or HXT7 or HXT1 or HXT6 or HXT3 or HXT13 or HXT10 or HXT5 or HXT8 or HXT9 or HXT16 or HXT17 or HXT11 | -
ethanolamine transport | ethanolamine [extracellular] <-> ethanolamine [cytoplasm] | several | - | HNM1 | 15201274
folic acid transport | folate [extracellular] <-> folate [cytoplasm] | several | - | - | 15215118
glucose transport | D-glucose [extracellular] -> D-glucose [cytoplasm] | several | - | HXT15 or MPH2 or HXT7 or HXT6 or HXT3 or STL1 or HXT13 or HXT10 or HXT4 or HXT1 or HXT5 or HXT8 or HXT9 or HXT16 or MPH3 or GAL2 or HXT2 or HXT17 or HXT11 or CIN10 | 10618490
glycine transport | H+ [extracellular] + L-glycine [extracellular] <-> H+ [cytoplasm] + L-glycine [cytoplasm] | several | - | AGP1 or GAP1 or TAT2 or PUT4 or DIP5 | 9573211
guanine transport | guanine [extracellular] + H+ [extracellular] <-> guanine [cytoplasm] + H+ [cytoplasm] | several | - | FCY2 or FCY21 or FCY22 | -
inositol transport | H+ [extracellular] + myo-inositol [extracellular] -> H+ [cytoplasm] + myo-inositol [cytoplasm] | several | - | ITR1 or ITR2 | -
iron (II) transport | iron(2+) [extracellular] -> iron(2+) [cytoplasm] | several | - | FET4 or FET3 | 9115232
isoamyl acetate transport | isoamyl acetate [cytoplasm] -> isoamyl acetate [extracellular] | several | - | - | 10653746
isobutyl acetate transport | isobutyl acetate [cytoplasm] -> isobutyl acetate [extracellular] | several | - | - | 10653746
L-alanine transport | H+ [extracellular] + L-alanine [extracellular] <-> H+ [cytoplasm] + L-alanine [cytoplasm] | several | - | AGP1 or GAP1 or PUT4 or DIP5 | 7495881, 9489675
L-asparagine transport | H+ [extracellular] + L-asparagine [extracellular] <-> H+ [cytoplasm] + L-asparagine [cytoplasm] | several | - | AGP1 or GNP1 or GAP1 or DIP5 | 8660458
L-aspartate transport | H+ [extracellular] + L-aspartate [extracellular] <-> H+ [cytoplasm] + L-aspartate [cytoplasm] | several | - | AGP3 or GAP1 or DIP5 | -
L-cystine transport | H+ [extracellular] + L-cysteine [extracellular] <-> H+ [cytoplasm] + L-cysteine [cytoplasm] | several | - | BAP2 or TAT1 or AGP1 or BAP3 or GNP1 or GAP1 or TAT2 | 9573211
L-glutamate transport | H+ [extracellular] + L-glutamate [extracellular] <-> H+ [cytoplasm] + L-glutamate [cytoplasm] | several | - | AGP1 or AGP3 or GAP1 or DIP5 | -
L-glutamine transport | H+ [extracellular] + L-glutamine [extracellular] <-> H+ [cytoplasm] + L-glutamine [cytoplasm] | several | - | AGP1 or GNP1 or GAP1 or DIP5 | -
L-isoleucine transport | H+ [extracellular] + L-isoleucine [extracellular] <-> H+ [cytoplasm] + L-isoleucine [cytoplasm] | several | - | BAP2 or TAT1 or AGP1 or BAP3 or GAP1 | -
L-leucine transport | H+ [extracellular] + L-leucine [extracellular] <-> H+ [cytoplasm] + L-leucine [cytoplasm] | several | - | BAP2 or TAT1 or AGP1 or BAP3 or GNP1 or GAP1 | -
L-lysine transport | H+ [extracellular] + L-lysine [extracellular] <-> H+ [cytoplasm] + L-lysine [cytoplasm] | several | - | GAP1 or LYP1 | -
L-methionine transport | H+ [extracellular] + L-methionine [extracellular] <-> H+ [cytoplasm] + L-methionine [cytoplasm] | several | - | BAP2 or AGP1 or BAP3 or GNP1 or MUP1 or MUP3 or GAP1 | -
L-phenylalanine transport | H+ [extracellular] + L-phenylalanine [extracellular] <-> H+ [cytoplasm] + L-phenylalanine [cytoplasm] | several | - | BAP2 or AGP1 or BAP3 or GAP1 or TAT2 | -
L-serine transport | H+ [extracellular] + L-serine [extracellular] <-> H+ [cytoplasm] + L-serine [cytoplasm] | several | - | AGP1 or GNP1 or AGP3 or GAP1 or DIP5 or TMS1 | -
L-threonine transport | H+ [extracellular] + L-threonine [extracellular] <-> H+ [cytoplasm] + L-threonine [cytoplasm] | several | - | AGP1 or GNP1 or GAP1 | 9489675
L-tryptophan transport | H+ [extracellular] + L-tryptophan [extracellular] <-> H+ [cytoplasm] + L-tryptophan [cytoplasm] | several | - | BAP2 or TAT1 or BAP3 or GAP1 or TAT2 | 9573211
L-tyrosine transport | H+ [extracellular] + L-tyrosine [extracellular] <-> H+ [cytoplasm] + L-tyrosine [cytoplasm] | several | - | BAP2 or TAT1 or AGP1 or BAP3 or GAP1 or TAT2 | -
L-valine transport | H+ [extracellular] + L-valine [extracellular] <-> H+ [cytoplasm] + L-valine [cytoplasm] | several | - | BAP2 or TAT1 or AGP1 or BAP3 or GAP1 | -
nicotinate transport | nicotinate [extracellular] <-> nicotinate [cytoplasm] | several | - | TNA1 | 10869563
phenethyl acetate transport | phenethyl acetate [cytoplasm] -> phenethyl acetate [extracellular] | several | - | - | 10653746
phosphate transport | H+ [extracellular] + phosphate [extracellular] <-> H+ [cytoplasm] + phosphate [cytoplasm] | several | - | PHO89 or PHO87 or PHO90 or PHO84 or PHO91 | -
potassium transport | H+ [extracellular] + potassium [extracellular] <-> H+ [cytoplasm] + potassium [cytoplasm] | several | - | NHX1 or TRK1 | 3043197
putrescine transport | H+ [cytoplasm] + putrescine [extracellular] <-> H+ [extracellular] + putrescine [cytoplasm] | several | - | TPO1 or TPO4 | 9920864
S-adenosyl-L-methionine transport | H+ [extracellular] + S-adenosyl-L-methionine [extracellular] -> H+ [cytoplasm] + S-adenosyl-L-methionine [cytoplasm] | several | - | SAM3 | -
S-methylmethionine permease | H+ [extracellular] + S-methyl-L-methionine [extracellular] -> H+ [cytoplasm] + S-methyl-L-methionine [cytoplasm] | several | - | MMP1 | -
sodium proton antiporter | H+ [extracellular] + sodium [cytoplasm] <-> H+ [cytoplasm] + sodium [extracellular] | several | - | NHX1 or NHA1 | -
spermidine transport | H+ [cytoplasm] + spermidine [extracellular] <-> H+ [extracellular] + spermidine [cytoplasm] | several | - | AGP2 or DUR3 or GAP1 or TPO1 or TPO4 or SAM3 | 17218313, 9920864
spermine transport | H+ [cytoplasm] + spermine [extracellular] <-> H+ [extracellular] + spermine [cytoplasm] | several | - | TPO2 or TPO1 or TPO4 or TPO3 | 9920864
sulfate uniport | sulphate [extracellular] -> sulphate [cytoplasm] | several | - | SUL1 or SUL2 | -
sulfite transport | sulphite [cytoplasm] -> sulphite [extracellular] | several | - | SSU1 | 10870099
taurine transport | taurine [cytoplasm] <-> taurine [extracellular] | several | - | - | 8293962
water diffusion | H2O [extracellular] <-> H2O [cytoplasm] | several | - | AQY2 or AQY1 | 9765289
2-isopropylmalate transport | 2-isopropylmalate [cytoplasm] <-> 2-isopropylmalate [extracellular] | several | - | - | -
2-methyl-1-butanol transport | 2-methylbutanol [cytoplasm] <-> 2-methylbutanol [extracellular] | several | - | - | -
2-methylbutanal transport | 2-methylbutanal [cytoplasm] <-> 2-methylbutanal [extracellular] | several | - | - | -
2-methylpropanal transport | isobutyraldehyde [cytoplasm] <-> isobutyraldehyde [extracellular] | several | - | - | -
2-phenylethanol transport | 2-phenylethanol [extracellular] <-> 2-phenylethanol [cytoplasm] | several | - | - | -
3-methyl-oxopentanoate trasport | (S)-3-methyl-2-oxopentanoate [extracellular] <-> (S)-3-methyl-2-oxopentanoate [cytoplasm] | several | - | - | -
3-methylbutanal transport | 3-methylbutanal [cytoplasm] <-> 3-methylbutanal [extracellular] | several | - | - | -
4-aminobenzoate transport | 4-aminobenzoate [cytoplasm] <-> 4-aminobenzoate [extracellular] | several | - | - | -
7,8-diaminononanoate transport | 7,8-diaminononanoate [extracellular] <-> 7,8-diaminononanoate [cytoplasm] | several | - | - | -
acetaldehyde transport | acetaldehyde [extracellular] <-> acetaldehyde [cytoplasm] | several | - | - | -
citrate transport | citrate [extracellular] <-> citrate [cytoplasm] | several | - | - | -
CO2 transport | CO2 [cytoplasm] <-> CO2 [extracellular] | several | - | - | -
D-arabinose transport | D-arabinose [extracellular] <-> D-arabinose [cytoplasm] | several | - | HXT7 or HXT4 | -
D-glucosamine 6-phosphate uniport | alpha-D-glucosamine 6-phosphate [extracellular] <-> alpha-D-glucosamine 6-phosphate [cytoplasm] | several | - | - | -
D-xylose transport | D-xylose [extracellular] <-> D-xylose [cytoplasm] | several | - | HXT4 | -
deoxyadenosine transport | 2'-deoxyadenosine [extracellular] -> 2'-deoxyadenosine [cytoplasm] | several | - | - | -
deoxycytidine transport | deoxycytidine [extracellular] -> deoxycytidine [cytoplasm] | several | - | - | -
deoxyguanosine transport | 2'-deoxyguanosine [extracellular] -> 2'-deoxyguanosine [cytoplasm] | several | - | - | -
deoxyinosine transport | 2'-deoxyinosine [extracellular] -> 2'-deoxyinosine [cytoplasm] | several | - | - | -
dTTP uniport | dTTP [extracellular] <-> dTTP [cytoplasm] | several | - | - | -
ethanol transport | ethanol [cytoplasm] <-> ethanol [extracellular] | several | - | - | -
myristate (n-C14:0) transport | myristate [extracellular] <-> myristate [cytoplasm] | several | - | - | -
formate transport | fumarate [extracellular] <-> fumarate [cytoplasm] | several | - | - | -
glycoaldehyde transport | glycolaldehyde [extracellular] <-> glycolaldehyde [cytoplasm] | several | - | - | -
guanosine transport | guanosine [extracellular] -> guanosine [cytoplasm] | several | - | - | -
H+ diffusion | H+ [extracellular] -> H+ [cytoplasm] | several | - | - | -
hypoxanthine transport | hypoxanthine [extracellular] <-> hypoxanthine [cytoplasm] | several | - | - | -
indole-3-acetaldehyde transport | indol-3-ylacetaldehyde [cytoplasm] <-> indol-3-ylacetaldehyde [extracellular] | several | - | - | -
inosine transport | inosine [extracellular] -> inosine [cytoplasm] | several | - | - | -
isoamyl alcohol transport | isoamylol [cytoplasm] <-> isoamylol [extracellular] | several | - | - | -
isobutyl alcohol transport | isobutanol [cytoplasm] <-> isobutanol [extracellular] | several | - | - | -
L-arabinitol transport | L-arabinitol [extracellular] <-> L-arabinitol [cytoplasm] | several | - | - | -
L-arabinoase transport | L-arabinose [extracellular] <-> L-arabinose [cytoplasm] | several | - | HXT7 or HXT4 | -
L-homoserine transport | L-homoserine [extracellular] <-> L-homoserine [cytoplasm] | several | - | - | -
L-malate transport | (S)-malate [extracellular] <-> (S)-malate [cytoplasm] | several | - | - | -
alpha-ketoglutarate/malate transporter | (S)-malate [extracellular] + 2-oxoglutarate [cytoplasm] <-> (S)-malate [cytoplasm] + 2-oxoglutarate [extracellular] | several | - | - | -
2-oxoglutarate transport | 2-oxoglutarate [extracellular] <-> 2-oxoglutarate [cytoplasm] | several | - | - | -
L-sorbose transport | L-sorbose [extracellular] <-> L-sorbose [cytoplasm] | several | - | HXT15 or HXT7 or HXT6 or HXT3 or HXT13 or HXT10 or HXT4 or HXT5 or HXT8 or HXT9 or HXT16 or HXT17 or HXT11 | -
NMN transport | NMN [extracellular] -> NMN [cytoplasm] | several | - | - | -
O2 transport | oxygen [extracellular] <-> oxygen [cytoplasm] | several | - | - | -
oxaloacetate transport | oxaloacetate [cytoplasm] <-> oxaloacetate [extracellular] | several | - | - | -
PAP uniport | adenosine 3',5'-bismonophosphate [extracellular] <-> adenosine 3',5'-bismonophosphate [cytoplasm] | several | - | - | -
phenylacetaldehyde transport | phenylacetaldehyde [cytoplasm] <-> phenylacetaldehyde [extracellular] | several | - | - | -
ribose transporter | D-ribose [extracellular] -> D-ribose [cytoplasm] | several | - | HXT7 or HXT4 | -
succinate transport | succinate [extracellular] <-> succinate [cytoplasm] | several | - | - | -
thymidine transport | thymidine [extracellular] <-> thymidine [cytoplasm] | several | - | - | -
tryptophol transport | tryptophol [cytoplasm] <-> tryptophol [extracellular] | several | - | - | -
xanthine transport | 9H-xanthine [extracellular] <-> 9H-xanthine [cytoplasm] | several | - | - | -
xanthosine transport | xanthosine [extracellular] -> xanthosine [cytoplasm] | several | - | - | -
14-demethyllanosterol transport | 14-demethyllanosterol [extracellular] <-> 14-demethyllanosterol [cytoplasm] | several | - | - | -
ergosta-5,7,22,24(28)-tetraen-3beta-ol transport | ergosta-5,7,22,24(28)-tetraen-3beta-ol [extracellular] <-> ergosta-5,7,22,24(28)-tetraen-3beta-ol [cytoplasm] | several | - | - | -
octanoate (n-C8:0) transport | octanoate [extracellular] <-> octanoate [cytoplasm] | several | - | - | -
decanoate (n-C10:0) transport | decanoate [extracellular] <-> decanoate [cytoplasm] | several | - | - | -
glycerol 2-phosphate(2-) transport | glycerol 2-phosphate(2-) [extracellular] <-> glycerol 2-phosphate(2-) [cytoplasm] | several | - | - | -
L-Threonine phosphate transport in via proton symport | H+ [extracellular] + O-phospho-L-threonine [extracellular] <-> H+ [cytoplasm] + O-phospho-L-threonine [cytoplasm] | several | - | - | -
Guanosine transport via proton symport | H+ [extracellular] + guanosine 2'-monophosphate [extracellular] <-> H+ [cytoplasm] + guanosine 2'-monophosphate [cytoplasm] | several | - | - | -
Guanosine transport via proton symport(for 3'-GMP) | H+ [extracellular] + 3'-GMP [extracellular] <-> H+ [cytoplasm] + 3'-GMP [cytoplasm] | several | - | - | -
2-Phosphoglycolate transport in/out via proton symport | H+ [extracellular] + 2-phosphoglycolate [extracellular] <-> H+ [cytoplasm] + 2-phosphoglycolate [cytoplasm] | several | - | - | -
cysteamine S-phosphate transport via proton symport | cysteamine S-phosphate [extracellular] <-> cysteamine S-phosphate [cytoplasm] | several | - | - | -
2-aminobutyrate transport | H+ [extracellular] + 2-aminobutanoate [extracellular] <-> H+ [cytoplasm] + 2-aminobutanoate [cytoplasm] | several | - | - | -
Uridine 2'-phosphate transport in via proton symport | H+ [extracellular] + uridine 2'-phosphate [extracellular] <-> H+ [cytoplasm] + uridine 2'-phosphate [cytoplasm] | several | - | - | -
3'-UMP transport in via proton symport | H+ [extracellular] + 3'-UMP [extracellular] <-> H+ [cytoplasm] + 3'-UMP [cytoplasm] | several | - | - | -
Gly-Met transport via proton symport | H+ [extracellular] + Gly-Met [extracellular] <-> H+ [cytoplasm] + Gly-Met [cytoplasm] | several | - | DAL5 or PTR2 | -
N-phosphocreatine transport | H+ [extracellular] + N-phosphocreatine [extracellular] <-> H+ [cytoplasm] + N-phosphocreatine [cytoplasm] | several | - | - | -
creatinine transport | H+ [extracellular] + creatinine [extracellular] <-> H+ [cytoplasm] + creatinine [cytoplasm] | several | - | - | -
L-arginine phosphate transport in/out via proton symport | H+ [extracellular] + N(omega)-phospho-L-arginine [extracellular] <-> H+ [cytoplasm] + N(omega)-phospho-L-arginine [cytoplasm] | several | - | - | -
Tripolyphosphate transport in via proton symport | H+ [extracellular] + triphosphate [extracellular] <-> H+ [cytoplasm] + triphosphate [cytoplasm] | several | - | - | -
Cytidine- 2'- Monophosphate transport in via proton symport | H+ [extracellular] + cytidine 2'-phosphate [extracellular] <-> H+ [cytoplasm] + cytidine 2'-phosphate [cytoplasm] | several | - | - | -
2',3'-Cyclic UMP transport in via proton symport | H+ [extracellular] + 2',3'-cyclic UMP [extracellular] <-> H+ [cytoplasm] + 2',3'-cyclic UMP [cytoplasm] | several | - | - | -
3-Sulfino-L-alanine transport via proton antiport | H+ [extracellular] + 3-sulfino-L-alanine [extracellular] <-> H+ [cytoplasm] + 3-sulfino-L-alanine [cytoplasm] | several | - | - | -
3AMP transport via diffusion (extracellular to periplasm) | 3'-AMP [extracellular] <-> 3'-AMP [cytoplasm] | several | - | - | -
Palatinose transport in via proton symport | H+ [extracellular] + 6-O-alpha-D-glucopyranosyl-D-fructofuranose [extracellular] <-> H+ [cytoplasm] + 6-O-alpha-D-glucopyranosyl-D-fructofuranose [cytoplasm] | several | - | - | -
Acetylcysteine transport via proton symport | H+ [extracellular] + N-acetyl-L-cysteine [extracellular] <-> H+ [cytoplasm] + N-acetyl-L-cysteine [cytoplasm] | several | - | - | -
etrathionate transport via diffusion | tetrathionate [extracellular] <-> tetrathionate [cytoplasm] | several | - | - | -
5-Dehydro-D-gluconate transport via proton symport | H+ [extracellular] + 5-dehydro-D-gluconate [extracellular] <-> H+ [cytoplasm] + 5-dehydro-D-gluconate [cytoplasm] | several | - | - | -
ala-L-asp-L transport via proton symport | H+ [extracellular] + Ala-Asp [extracellular] <-> H+ [cytoplasm] + Ala-Asp [cytoplasm] | several | - | DAL5 or PTR2 | -
2',3'-Cyclic CMP transport in via proton symport | H+ [extracellular] + 2',3'-cyclic CMP [extracellular] <-> H+ [cytoplasm] + 2',3'-cyclic CMP [cytoplasm] | several | - | - | -
Methanol diffusion | methanol [cytoplasm] -> methanol [extracellular] | several | - | - | -
alpha-Methyl-D-glucoside transport via proton symport | H+ [extracellular] + methyl alpha-D-glucopyranoside [extracellular] <-> H+ [cytoplasm] + methyl alpha-D-glucopyranoside [cytoplasm] | several | - | - | -
D-tagatose uptake via diffusion | D-tagatose [extracellular] <-> D-tagatose [cytoplasm] | several | - | HXT15 or HXT7 or HXT6 or HXT3 or HXT13 or HXT10 or HXT4 or HXT1 or HXT5 or HXT8 or HXT9 or HXT16 or HXT2 or HXT17 or HXT11 | -
Ala-Gln transport via proton symport | H+ [extracellular] + Ala-Gln [extracellular] <-> H+ [cytoplasm] + Ala-Gln [cytoplasm] | several | - | DAL5 or PTR2 | -
Ala-Thr transport via proton symport (extracellular to cytosol) | H+ [extracellular] + Ala-Thr [extracellular] <-> H+ [cytoplasm] + Ala-Thr [cytoplasm] | several | - | DAL5 or PTR2 | -
Gly-Asn transport via proton symport (extracellular to cytosol) | H+ [extracellular] + Gly-Asn [extracellular] <-> H+ [cytoplasm] + Gly-Asn [cytoplasm] | several | - | DAL5 or PTR2 | -
glycerol 1-phosphate transport | glycerol 1-phosphate [extracellular] <-> glycerol 1-phosphate [cytoplasm] | several | - | - | -
D-O-Phosphoserine transport in/out via proton symport | H+ [extracellular] + O-phosphonatooxy-D-serine(2-) [extracellular] <-> H+ [cytoplasm] + O-phosphonatooxy-D-serine(2-) [cytoplasm] | several | - | - | -
L-alanyl-L-glutamate transport in via proton symport | H+ [extracellular] + Ala-Glu [extracellular] <-> H+ [cytoplasm] + Ala-Glu [cytoplasm] | several | - | DAL5 or PTR2 | -
L-Cysteate transport via proton symport | H+ [extracellular] + L-cysteate [extracellular] <-> H+ [cytoplasm] + L-cysteate [cytoplasm] | several | - | - | -
2-Hydroxyethanesulfonate transport via proton symport | H+ [extracellular] + 2-hydroxyethane-1-sulfonate [extracellular] <-> H+ [cytoplasm] + 2-hydroxyethane-1-sulfonate [cytoplasm] | several | - | - | -
3-Oxalomalate transport via proton symport | H+ [extracellular] + 3-oxalomalate(3-) [extracellular] <-> H+ [cytoplasm] + 3-oxalomalate(3-) [cytoplasm] | several | - | - | -
Gly-Gln transport via proton symport | H+ [extracellular] + Gly-Gln [extracellular] <-> H+ [cytoplasm] + Gly-Gln [cytoplasm] | several | - | DAL5 or PTR2 | -
N-Acetylmethionine transport via proton symport | H+ [extracellular] + N(alpha)-acetyl-L-methionine [extracellular] <-> H+ [cytoplasm] + N(alpha)-acetyl-L-methionine [cytoplasm] | several | - | - | -
Phosphotyrosine transport via proton symport | H+ [extracellular] + O(4)-phospho-L-tyrosine [extracellular] <-> H+ [cytoplasm] + O(4)-phospho-L-tyrosine [cytoplasm] | several | - | - | -
Ala-His transport via proton symport | H+ [extracellular] + Ala-His [extracellular] <-> H+ [cytoplasm] + Ala-His [cytoplasm] | several | - | DAL5 or PTR2 | -
thymidine 3-monophosphate transport | thymidine 3'-monophosphate [extracellular] <-> thymidine 3'-monophosphate [cytoplasm] | several | - | - | -
thymidine 5-monophosphate transport | thymidine 5'-monophosphate [extracellular] <-> thymidine 5'-monophosphate [cytoplasm] | several | - | - | -
Gly-Glu transport via proton symport (extracellular to cytosol) | H+ [extracellular] + Gly-Glu [extracellular] <-> H+ [cytoplasm] + Gly-Glu [cytoplasm] | several | - | DAL5 or PTR2 | -
23cGMP transport via diffusion (extracellular to periplasm) | 2',3'-cyclic GMP [extracellular] <-> 2',3'-cyclic GMP [cytoplasm] | several | - | - | -
D-Glycerate 2-phosphate transport in/out via proton symport | H+ [extracellular] + 2-phospho-D-glyceric acid [extracellular] <-> 2-phospho-D-glyceric acid [cytoplasm] + H+ [cytoplasm] | several | - | - | -
3-Phospho-D-glycerate transport in/out via proton symport | H+ [extracellular] + 3-phosphonato-D-glycerate(3-) [extracellular] <-> 3-phosphonato-D-glycerate(3-) [cytoplasm] + H+ [cytoplasm] | several | - | - | -
D-glucose 1-phosphate transport via diffusion | D-glucose 1-phosphate [extracellular] <-> D-glucose 1-phosphate [cytoplasm] | several | - | - | -
carbamoyl phosphate nuclear transport via diffusion | carbamoyl phosphate [extracellular] <-> carbamoyl phosphate [cytoplasm] | several | - | - | -
Met-Ala transport via proton symport (extracellular to cytosol) | H+ [extracellular] + Met-Ala [extracellular] <-> H+ [cytoplasm] + Met-Ala [cytoplasm] | several | - | DAL5 or PTR2 | -
O-Phospho-L-serine transport in via proton symport | H+ [extracellular] + 3-phospho-serine [extracellular] <-> 3-phospho-serine [cytoplasm] + H+ [cytoplasm] | several | - | - | -
GMP transport via proton symport | H+ [extracellular] + GMP [extracellular] <-> GMP [cytoplasm] + H+ [cytoplasm] | several | - | - | -
myo-inositol phosphate transport via diffusion (extracellular to periplasm) | myo-inositol hexakisphosphate [extracellular] <-> myo-inositol hexakisphosphate [cytoplasm] | several | - | - | -
D-glucose 6-phosphate transport | D-glucose 6-phosphate [extracellular] <-> D-glucose 6-phosphate [cytoplasm] | several | - | - | -
UMP transport | UMP [extracellular] <-> UMP [cytoplasm] | several | - | - | -
Phosphoenolpyruvate transport in via proton symport | H+ [extracellular] + phosphoenolpyruvate [extracellular] <-> H+ [cytoplasm] + phosphoenolpyruvate [cytoplasm] | several | - | - | -
Mannose 6-phosphate transport via diffusion (extracellular to periplasm) | D-mannose 6-phosphate [extracellular] <-> D-mannose 6-phosphate [cytoplasm] | several | - | - | -
6-Phospho-D-gluconate transport in/out via proton symport | H+ [extracellular] + 6-phospho-D-gluconate [extracellular] <-> 6-phospho-D-gluconate [cytoplasm] + H+ [cytoplasm] | several | - | - | -
MAN1P transport in/out via proton symport | H+ [extracellular] + D-mannose 1-phosphate [extracellular] <-> D-mannose 1-phosphate [cytoplasm] + H+ [cytoplasm] | several | - | - | -
Pyrophosphate transport in via proton symport | 2 H+ [extracellular] + diphosphate [extracellular] <-> diphosphate [cytoplasm] + 2 H+ [cytoplasm] | several | - | - | -
Choline phosphate intracellular transport | choline phosphate [extracellular] <-> choline phosphate [cytoplasm] | several | - | - | -
thiosulfate transport | thiosulfate [extracellular] <-> thiosulfate [cytoplasm] | several | - | - | -
AMP transport in/out via proton symport | H+ [extracellular] + AMP [extracellular] <-> AMP [cytoplasm] + H+ [cytoplasm] | several | - | - | -
23cAMP transport via diffusion (extracellular to periplasm) | 2',3'-cyclic AMP [extracellular] <-> 2',3'-cyclic AMP [cytoplasm] | several | - | - | -
Adenosine- 2'-Monophosphate transport in via proton symport | H+ [extracellular] + adenosine 2'-phosphate [extracellular] <-> adenosine 2'-phosphate [cytoplasm] + H+ [cytoplasm] | several | - | - | -
CMP transport in/out via proton symport | H+ [extracellular] + CMP [extracellular] <-> CMP [cytoplasm] + H+ [cytoplasm] | several | - | - | -
D-glucosamine transport via diffusion (extracellular to periplasm) | D-Glucosamine [extracellular] <-> D-Glucosamine [cytoplasm] | several | - | - | -
2-deoxy-D-ribose transport | 2-deoxy-D-ribose [extracellular] <-> 2-deoxy-D-ribose [cytoplasm] | several | - | HXT7 or HXT4 | -
Dihydroxyacetone transport via facilitated diffusion | glycerone [extracellular] <-> glycerone [cytoplasm] | several | - | - | -
Ala-Leu transport via proton symport (extracellular to cytosol) | H+ [extracellular] + Ala-Leu [extracellular] <-> H+ [cytoplasm] + Ala-Leu [cytoplasm] | several | - | DAL5 or PTR2 | -
L-alanylglycine transport via proton antiport | H+ [extracellular] + Ala-Gly [extracellular] <-> H+ [cytoplasm] + Ala-Gly [cytoplasm] | several | - | DAL5 or PTR2 | -
N-acetyl-L-glutamate transport | N-acetyl-L-glutamate [extracellular] <-> N-acetyl-L-glutamate [cytoplasm] | several | - | - | -
Lipoamide transport via proton symport | H+ [extracellular] + lipoamide [extracellular] <-> H+ [cytoplasm] + lipoamide [cytoplasm] | several | - | - | -
L-methionine S-oxide transport via diffusion (extracellular) | L-Methionine S-oxide [extracellular] <-> L-Methionine S-oxide [cytoplasm] | several | - | - | -
Cysteamine transport via proton antiport | H+ [extracellular] + cysteamine [extracellular] <-> H+ [cytoplasm] + cysteamine [cytoplasm] | several | - | - | -
Ca(2+) transport | H+ [extracellular] + Ca(2+) [extracellular] <-> H+ [cytoplasm] + Ca(2+) [cytoplasm] | several | - | SMF1 | -
chloride transport | chloride [extracellular] <-> chloride [cytoplasm] | several | - | BOR1 | -
Cu2(+) transport | H+ [extracellular] + Cu2(+) [extracellular] <-> H+ [cytoplasm] + Cu2(+) [cytoplasm] | several | - | SMF1 | -
Mn(2+) transport | H+ [extracellular] + Mn(2+) [extracellular] <-> H+ [cytoplasm] + Mn(2+) [cytoplasm] | several | - | ALR1 | -
Zn(2+) transport | H+ [extracellular] + Zn(2+) [extracellular] <-> H+ [cytoplasm] + Zn(2+) [cytoplasm] | several | - | ZRT1 or ZRT2 | -
Mg(2+) transport | H+ [extracellular] + Mg(2+) [extracellular] <-> H+ [cytoplasm] + Mg(2+) [cytoplasm] | several | - | HIP1 or ALR1 | -
ethyl hexanoate transport | ethyl hexanoate [cytoplasm] <-> ethyl hexanoate [extracellular] | several | - | - | -
ethyl octanoate transport | ethyl octanoate [cytoplasm] <-> ethyl octanoate [extracellular] | several | - | - | -
ethyl butanoate transport | ethyl butanoate [cytoplasm] <-> ethyl butanoate [extracellular] | several | - | - | -
hexyl acetate transport | hexyl acetate [cytoplasm] -> hexyl acetate [extracellular] | several | - | - | -
ethyl decanoate transport | ethyl decanoate [cytoplasm] -> ethyl decanoate [extracellular] | several | - | - | -
propanal transport, cytosol | propanal [cytoplasm] <-> propanal [extracellular] | several | - | - | -
1-propyl alcohol transport, cytosol | propanol [cytoplasm] <-> propanol [extracellular] | several | - | - | -
methional transport, cytosol | methional [cytoplasm] <-> methional [extracellular] | several | - | - | -
methionol transport, cytosol | methionol [cytoplasm] <-> methionol [extracellular] | several | - | - | -
(4-hydroxyphenyl)acetaldehyde transport, cytosol | (4-hydroxyphenyl)acetaldehyde [cytoplasm] <-> (4-hydroxyphenyl)acetaldehyde [extracellular] | several | - | - | -
tyrosol transport, cytosol | tyrosol [cytoplasm] <-> tyrosol [extracellular] | several | - | - | -
tyrosyl acetate transport | tyrosyl acetate [cytoplasm] -> tyrosyl acetate [extracellular] | several | - | - | -
methionyl acetate transport | methionyl acetate [cytoplasm] -> methionyl acetate [extracellular] | several | - | - | -
propyl acetate transport | propyl acetate [cytoplasm] -> propyl acetate [extracellular] | several | - | - | -
ethyl-(2S)-lactate transport | ethyl (2S)-lactate [cytoplasm] <-> ethyl (2S)-lactate [extracellular] | several | - | - | -
ethyl-(2R)-lactate transport | ethyl (2R)-lactate [cytoplasm] <-> ethyl (2R)-lactate [extracellular] | several | - | - | -
diethyl-succinate transport | diethyl succinate [cytoplasm] <-> diethyl succinate [extracellular] | several | - | - | -
monoethyl-succinate transport | monoethyl succinate [cytoplasm] <-> monoethyl succinate [extracellular] | several | - | - | -
ethyl-benzoate transport | ethyl benzoate [cytoplasm] <-> ethyl benzoate [extracellular] | several | - | - | -
ethyl-pyruvate transport | ethyl pyruvate [cytoplasm] <-> ethyl pyruvate [extracellular] | several | - | - | -
benzyl-acetate transport | benzyl acetate [cytoplasm] <-> benzyl acetate [extracellular] | several | - | - | -
ethyl-isobutyrate transport | ethyl isobutyrate [cytoplasm] <-> ethyl isobutyrate [extracellular] | several | - | - | -
ethyl-2-methylbutyrate transport | ethyl 2-methylbutyrate [cytoplasm] <-> ethyl 2-methylbutyrate [extracellular] | several | - | - | -

Genes: PMP1, PMP2, PMA1, PMA2, YND1, FCY2, FCY21, FCY22, FUN26, ATO3, MEP1, MEP2, MEP3, VHT1, HNM1, TPN1, HXT15, HXT7, HXT6, HXT3, HXT13, HXT10, HXT4, HXT1, HXT5, HXT8, HXT9, HXT16, HXT2, HXT17, HXT11, MPH2, STL1, MPH3, GAL2, CIN10, AGP1, GAP1, TAT2, PUT4, DIP5, ITR1, ITR2, FET4, FET3, GNP1, AGP3, BAP2, TAT1, BAP3, LYP1, MUP1, MUP3, TMS1, TNA1, PHO89, PHO87, PHO90, PHO84, PHO91, NHX1, TRK1, TPO1, TPO4, SAM3, MMP1, NHA1, AGP2, DUR3, TPO2, TPO3, SUL1, SUL2, SSU1, AQY2, AQY1, DAL5, PTR2, SMF1, BOR1, ALR1, ZRT1, ZRT2, HIP1